One subsystem of SRR9219885.asm1 (Gibbons-Lab/2021_microbiome_course_data), a genome-scale metabolic model of an organism or community that the file does not name: 4 reactions and 3 genes.
The model file names no subsystems; reactions are grouped by the subsystem or pathway that their identifiers have in BiGG, VMH, KEGG or MetaCyc, so a group may be only a fragment of its pathway.

- D-Galactose 6-phosphate <=> D-Tagatose 6-phosphate in the cytosol. Galactose-6-phosphate isomerase, encoded by k141_43_110.
- CTP + D-Tagatose 6-phosphate => CDP + H+ + D-Tagatose 1,6-biphosphate in the cytosol. CT6PT, encoded by k141_2_18.
- D-Tagatose 6-phosphate + UTP => H+ + D-Tagatose 1,6-biphosphate + UDP in the cytosol. UT6PT, encoded by k141_2_18.
- Alpha-D-Galactose 1-phosphate + H+ + UTP <=> Diphosphate + UDPgalactose in the cytosol. Galactose 1 phosphate uridylyltransferase (EC 2.7.7.10, 2.7.7.64), encoded by k141_201_124.

Subsystem: Galactose metabolism